Cardiolipin Biosynthesis CL(a-13:0/i-15:0/18:2(9Z,11Z)/i-19:0) (SMP0046235, PW047141)

Organism: Homo sapiens
Category: Disease

Summary
Cardiolipin (CL) is an important component of the inner mitochondrial membrane where it constitutes about 20% of the total lipid composition. It is essential for the optimal function of numerous enzymes that are involved in mitochondrial energy metabolism. (Wikipedia) Cardiolipin biosynthesis occurs mainly in the mitochondria, but there also exists an alternative synthesis route for CDP-diacylglycerol that takes place in the endoplasmic reticulum. This second route may supplement this pathway. All membrane-localized enzymes are coloured dark green in the image. First, dihydroxyacetone phosphate (or glycerone phosphate) from glycolysis is used by the cytosolic enzyme glycerol-3-phosphate dehydrogenase [NAD(+)] to synthesize sn-glycerol 3-phosphate. Second, the mitochondrial outer membrane enzyme glycerol-3-phosphate acyltransferase esterifies an acyl-group to the sn-1 position of sn-glycerol 3-phosphate to form 1-acyl-sn-glycerol 3-phosphate (lysophosphatidic acid or LPA). Third, the enzyme 1-acyl-sn-glycerol-3-phosphate acyltransferase converts LPA into phosphatidic acid (PA or 1,2-diacyl-sn-glycerol 3-phosphate) by esterifying an acyl-group to the sn-2 position of the glycerol backbone. PA is then transferred to the inner mitochondrial membrane to continue cardiolipin synthesis. Fourth, magnesium-dependent phosphatidate cytidylyltransferase catalyzes the conversion of PA into CDP-diacylglycerol. Fifth, CDP-diacylglycerol--glycerol-3-phosphate 3-phosphatidyltransferase synthesizes phosphatidylglycerophosphate (PGP). Sixth, phosphatidylglycerophosphatase and protein-tyrosine phosphatase dephosphorylates PGP to form phosphatidylglycerol (PG). Last, cardiolipin synthase catalyzes the synthesis of cardiolipin by transferring a phosphatidyl group from a second CDP-diacylglycerol to PG. It requires a divalent metal cation cofactor. Newly synthesized cardiolipins undergo remodeling, a process carried out by the enzyme tafazzin. A mutated tafazzin gene disrupts this post-synthetic remodeling and causes Barth syndrome (BTHS), an X-linked human disease (PMID: 16973164). BTHS patients seem to lack acyl specificity and consequently, many potential cardiolipin species can exist (PMID: 16226238).

Reactions
1. NADH + Dihydroxyacetone phosphate + Hydrogen Ion => NAD + Glycerol 3-phosphate; catalyst: Glycerol-3-phosphate dehydrogenase [NAD(+)], cytoplasmic (GPD1)
2. Anteisotridecanoyl-CoA + Glycerol 3-phosphate => Coenzyme A + LPA(a-13:0/0:0); catalyst: Glycerol-3-phosphate acyltransferase 1, mitochondrial (GPAM)
3. Isopentadecanoyl-CoA + LPA(a-13:0/0:0) => Coenzyme A + PA(a-13:0/i-15:0); catalyst: 1-acyl-sn-glycerol-3-phosphate acyltransferase epsilon (AGPAT5)
4. Cytidine triphosphate + PA(a-13:0/i-15:0) => CDP-DG(a-13:0/i-15:0) + Pyrophosphate; catalyst: Phosphatidate cytidylyltransferase 2 (CDS2); EC 2.7.7.41
5. CDP-DG(a-13:0/i-15:0) + Glycerol 3-phosphate => Cytidine monophosphate + PGP(a-13:0/i-15:0); catalyst: CDP-diacylglycerol--glycerol-3-phosphate 3-phosphatidyltransferase, mitochondrial (PGS1); EC 2.7.8.5
6. Water + PGP(a-13:0/i-15:0) => PG(a-13:0/i-15:0) + Phosphate; catalyst: Phosphatidylglycerophosphatase and protein-tyrosine phosphatase 1 (PTPMT1)
7. PG(a-13:0/i-15:0) + CDP-DG(18:2(9Z,11Z)/i-19:0) => Cytidine monophosphate + CL(a-13:0/i-15:0/18:2(9Z,11Z)/i-19:0); catalyst: Cardiolipin synthase (CRLS1)

Linked pathways
Glycolysis via Dihydroxyacetone phosphate

Proteins
Phosphatidate cytidylyltransferase 2 (CDS2, O95674); Cardiolipin synthase (CRLS1, Q9UJA2); CDP-diacylglycerol--glycerol-3-phosphate 3-phosphatidyltransferase, mitochondrial (PGS1, Q32NB8); Glycerol-3-phosphate acyltransferase 1, mitochondrial (GPAM, Q9HCL2); Glycerol-3-phosphate dehydrogenase [NAD(+)], cytoplasmic (GPD1, P21695); Phosphatidylglycerophosphatase and protein-tyrosine phosphatase 1 (PTPMT1, Q8WUK0); 1-acyl-sn-glycerol-3-phosphate acyltransferase epsilon (AGPAT5, Q9NUQ2)

Metabolites
Anteisotridecanoyl-CoA; CDP-DG(18:2(9Z,11Z)/i-19:0); CDP-DG(a-13:0/i-15:0); CL(a-13:0/i-15:0/18:2(9Z,11Z)/i-19:0); Coenzyme A; Cytidine monophosphate; Cytidine triphosphate; Dihydroxyacetone phosphate; Glycerol 3-phosphate; Hydrogen Ion; Isopentadecanoyl-CoA; LPA(a-13:0/0:0); NAD; NADH; PA(a-13:0/i-15:0); PG(a-13:0/i-15:0); PGP(a-13:0/i-15:0); Phosphate; Pyrophosphate; Water

References
PMID 16678169, PMID 21173190, PMID 22409430, PMID 18238778, PMID 16460752, PMID 24549054, PMID 7772607, PMID 14702039, PMID 17974005